Inositol phosphate metabolism in Homo sapiens
Subsystem of blankName (saracardoso/Metabolic_Models), a genome-scale metabolic model of Homo sapiens. It holds 87 reactions and 108 genes.

- 5-pp-inspP5 + H2O → H+ + myo-inositol-hexakisphosphate + Pi in the nucleus. MAR07654 (EC 2.7.4.21), encoded by IP6K2 or PPIP5K2 or IP6K3 or PPIP5K1 or IP6K1. KEGG R05779; MetaNetX MNXR103044. Closed in the default model.
- 1D-myo-inositol-1,3,4,6-tetrakisphosphate + ATP → 1D-myo-inositol-1,3,4,5,6-pentakisphosphate + ADP + H+ in the nucleus. MAR08800 (EC 2.7.1.151), encoded by IPMK. KEGG R03478; MetaNetX MNXR100888. Closed in the default model.
- 1D-myo-inositol-bisdiphosphate-tetrakisphosphate + 2 H2O → 1D-myo-inositol-1,3,4,5,6-pentakisphosphate + H+ + Pi + PPi in the nucleus. MAR08836 (EC 2.7.4.21), encoded by IP6K2 or PPIP5K2 or IP6K3 or PPIP5K1 or IP6K1. MetaNetX MNXR101556. Closed in the default model.
- H2O + PI pool → 1,2-diacylglycerol-LD-PI pool + H+ + inositol-1-phosphate in the cytosol. MAR00663 (EC 3.1.4.11), encoded by PLCB4 or PLCH1 or PLCD4 or PLCL1 or PLCG1 or PLCB2 or PLCE1 or PLCZ1 or PLCH2 or PLCB3 or PLCL2 or PLCD3 or PLCB1 or PLCD1 or PLCG2 or PLCXD2. PMID 11509606, 7356635. MetaNetX MNXR102851. Closed in the default model.
- inositol-1-phosphate → glucose-6-phosphate in the cytosol. MAR04308 (EC 5.5.1.4), encoded by ISYNA1. PMID 12941308. KEGG R00840; MetaNetX MNXR101571. Closed in the default model.
- glucose-6-phosphate → 1D-myo-inositol-3-phosphate in the cytosol. MAR06572 (EC 5.5.1.4), encoded by ISYNA1. KEGG R07324; MetaNetX MNXR101575.
- 1D-myo-inositol-3-phosphate + H2O → inositol + Pi in the cytosol. MAR06571 (EC 3.1.3.25), encoded by BPNT2 or IMPA1 or IMPA2. KEGG R01187; MetaNetX MNXR101574.
- inositol + O2 → glucuronate + H+ + H2O in the cytosol. MAR06539 (EC 1.13.99.1), encoded by MIOX. PMID 15504367, 2226462, 6822903. Rhea 23697, 23696; KEGG R01184; MetaNetX MNXR100839. Closed in the default model.
- H2O + inositol-1-phosphate → inositol + Pi in the cytosol. MAR06540 (EC 3.1.3.25), encoded by BPNT2 or IMPA1 or IMPA2. PMID 1319157, 2829849, 2906139, 2999094. KEGG R01185; MetaNetX MNXR101570. Closed in the default model.
- ATP + PI pool → 1-phosphatidyl-1D-myo-inositol-3-phosphate + ADP + H+ in the cytosol. MAR06542 (EC 2.7.1.137), encoded by PIK3C3. KEGG R03362. Closed in the default model.
- 1-phosphatidyl-1D-myo-inositol-3-phosphate + H2O → PI pool + Pi in the cytosol. MAR06543 (EC 3.1.3.64), encoded by MTMR12 or MTM1. PMID 7556092. KEGG R03363; MetaNetX MNXR102704. Closed in the default model.
- ATP + PI pool → 1-phosphatidyl-1D-myo-inositol-4-phosphate + ADP + H+ in the cytosol. MAR06546 (EC 2.7.1.67), encoded by PI4K2B or PI4KB or PI4K2A or PI4KA. PMID 7556092. KEGG R03361; MetaNetX MNXR102763, MNXR102843. Closed in the default model.
- 1-phosphatidyl-1D-myo-inositol-4-phosphate + H2O → PI pool + Pi in the cytosol. MAR06547 (EC 3.1.3.-), encoded by MTMR7 or PHPT1 or MTMR1 or MTMR2 or MTMR8 or TNS2 or NT5DC3 or FIG4 or PLPPR5 or NT5C or SGPP1 or CTDSPL2 or PTPRQ or MTMR6 or DUSP11 or PTPDC1 or PLPP7 or SGPP2 or MTMR14 or INPPL1 or PMPCA or INPP5F or NT5M or PLPP6 or SACM1L or MDP1. PMID 7556092. KEGG R03361; MetaNetX MNXR102763, MNXR102843. Closed in the default model.
- ATP + PI pool → 1-phosphatidyl-1D-myo-inositol-5-phosphate + ADP + H+ in the cytosol. MAR06579 (EC 2.7.1.68), encoded by PIP5K1B or PIP5K1A or PIP5KL1 or PIP5K1C. PMID 9211928, 10231032, 11493657, 10358929.
- 1-phosphatidyl-1D-myo-inositol-5-phosphate + ATP → ADP + H+ + phosphatidylinositol-4,5-bisphosphate in the cytosol. MAR06554 (EC 2.7.1.149), encoded by PIP4K2A or PIP4K2C or PIP4K2B. PMID 9356448, 7567999, 11756679, 9295334, 7567999, 11756679, 9356448, 7556092. KEGG R05803; MetaNetX MNXR102819. Closed in the default model.
- H2O + phosphatidylinositol-4,5-bisphosphate → 1-phosphatidyl-1D-myo-inositol-4-phosphate + Pi in the cytosol. MAR06552 (EC 3.1.3.36), encoded by SYNJ2 or OCRL or INPP5E or SYNJ1 or INPP5B. KEGG R04404; MetaNetX MNXR102726. Closed in the default model.
- 1-phosphatidyl-1D-myo-inositol-4-phosphate + ATP → 1-phosphatidyl-1D-myo-inositol-3,4-bisphosphate + ADP + H+ in the cytosol. MAR06548 (EC 2.7.1.154), encoded by (PIK3C2A and PIK3C2B) or PIK3C2G or PIK3R5. KEGG R05795; MetaNetX MNXR102762.
- 1-phosphatidyl-1D-myo-inositol-3,4-bisphosphate + H2O → 1-phosphatidyl-1D-myo-inositol-3-phosphate + Pi in the cytosol. MAR06549 (EC 3.1.3.66), encoded by INPP4A or INPP4B. KEGG R07299; MetaNetX MNXR102682. Closed in the default model.
- 1-phosphatidyl-1D-myo-inositol-3-phosphate + ATP → 1-phosphatidyl-myo-inositol-3,5-bisphosphate + ADP + H+ in the cytosol. MAR06544 (EC 2.7.1.150), encoded by PIKFYVE. PMID 9211928, 10231032, 11493657, 10358929. KEGG R05802; MetaNetX MNXR102711. Closed in the default model.
- 1-phosphatidyl-myo-inositol-3,5-bisphosphate + H2O → 1-phosphatidyl-1D-myo-inositol-3-phosphate + Pi in the cytosol. MAR06545 (EC 3.1.3.-), encoded by MTMR7 or PHPT1 or MTMR1 or MTMR2 or MTMR8 or TNS2 or NT5DC3 or FIG4 or PLPPR5 or NT5C or SGPP1 or CTDSPL2 or PTPRQ or MTMR6 or DUSP11 or PTPDC1 or PLPP7 or SGPP2 or MTMR14 or INPPL1 or PMPCA or INPP5F or ASB12 or NT5M or PLPP6 or SACM1L or MDP1. Closed in the default model.
- 1-phosphatidyl-1D-myo-inositol-3-phosphate + ATP → 1-phosphatidyl-1D-myo-inositol-3,4-bisphosphate + ADP + H+ in the cytosol. MAR08813 (EC 2.7.1.68), encoded by PIP5K1B or PIP5K1A or PIP5KL1 or PIP5K1C. MetaNetX MNXR102706. Closed in the default model.
- 1-phosphatidyl-1D-myo-inositol-3,4-bisphosphate + H2O → 1-phosphatidyl-1D-myo-inositol-4-phosphate + Pi in the cytosol. MAR06550 (EC 3.1.3.67), encoded by TPTE2 or PTEN. KEGG R06875.
- 1-phosphatidyl-1D-myo-inositol-4-phosphate + ATP → ADP + H+ + phosphatidylinositol-4,5-bisphosphate in the cytosol. MAR06551 (EC 2.7.1.68), encoded by PIP5K1B or PIP5K1A or PIP5KL1 or PIP5K1C. KEGG R03469; MetaNetX MNXR102789. Closed in the default model.
- H2O + phosphatidylinositol-4,5-bisphosphate → 1-phosphatidyl-1D-myo-inositol-5-phosphate + Pi in the cytosol. MAR06553 (EC 3.1.3.78), encoded by PIP4P2 or PIP4P1. KEGG R08981. Closed in the default model.
- 1-phosphatidyl-1D-myo-inositol-5-phosphate + H2O → PI pool + Pi in the cytosol. MAR06583 (EC 3.1.3.67), encoded by TPTE2 or PTEN. PMID 7556092, 9367831.
- 1-phosphatidyl-1D-myo-inositol-5-phosphate + ATP → 1-phosphatidyl-myo-inositol-3,5-bisphosphate + ADP + H+ in the cytosol. MAR06587 (EC 2.7.1.137), encoded by PIK3C3. PMID 9211928, 9043658, 11493657, 10358929. Closed in the default model.
- 1-phosphatidyl-1D-myo-inositol-5-phosphate + ATP → ADP + H+ + phosphatidylinositol-3,5-bisphosphate in the cytosol. MAR08824 (EC 2.7.1.137), encoded by PIK3C3. MetaNetX MNXR102816. Closed in the default model.
- H2O + phosphatidylinositol-3,5-bisphosphate → 1-phosphatidyl-1D-myo-inositol-5-phosphate + Pi in the cytosol. MAR06591 (EC 3.1.3.-), encoded by MTMR7 or PHPT1 or MTMR1 or MTMR2 or MTMR8 or TNS2 or NT5DC3 or FIG4 or PLPPR5 or NT5C or SGPP1 or CTDSPL2 or PTPRQ or MTMR6 or DUSP11 or PTPDC1 or PLPP7 or SGPP2 or MTMR14 or INPPL1 or PMPCA or INPP5F or NT5M or PLPP6 or SACM1L or MDP1. PMID 7556092. MetaNetX MNXR102702. Closed in the default model.
- ATP + phosphatidylinositol-3,5-bisphosphate → ADP + H+ + phosphatidylinositol-3,4,5-trisphosphate in the cytosol. MAR06595 (EC 2.7.1.68), encoded by PIP5K1B or PIP5K1A or PIP5KL1 or PIP5K1C. PMID 9211928, 10231032, 11493657, 10358929.
- H2O + phosphatidylinositol-3,4,5-trisphosphate → phosphatidylinositol-4,5-bisphosphate + Pi in the cytosol. MAR06556 (EC 3.1.3.67), encoded by TPTE2 or PTEN. KEGG R04513; MetaNetX MNXR102677.
- ATP + phosphatidylinositol-4,5-bisphosphate → ADP + H+ + phosphatidylinositol-3,4,5-trisphosphate in the cytosol. MAR06555 (EC 2.7.1.153), encoded by (PIK3CA and PIK3R1) or PIK3CB or PIK3R2 or PIK3CG or PIK3R3 or HCST or PIK3R5 or PIK3CD or PIK3R6. KEGG R04545; MetaNetX MNXR102715.
- H2O + phosphatidylinositol-3,4,5-trisphosphate → 1-phosphatidyl-1D-myo-inositol-3,4-bisphosphate + Pi in the cytosol. MAR06557 (EC 3.1.3.-), encoded by MTMR7 or PHPT1 or MTMR1 or MTMR2 or MTMR8 or TNS2 or NT5DC3 or FIG4 or PLPPR5 or NT5C or SGPP1 or CTDSPL2 or PTPRQ or MTMR6 or DUSP11 or PTPDC1 or PLPP7 or SGPP2 or MTMR14 or INPPL1 or PMPCA or INPP5F or ASB12 or NT5M or PLPP6 or SACM1L or MDP1. PMID 7556092. KEGG R09827. Closed in the default model.
- 1-phosphatidyl-1D-myo-inositol-3,4-bisphosphate + ATP → ADP + H+ + phosphatidylinositol-3,4,5-trisphosphate in the cytosol. MAR06592 (EC 2.7.1.68), encoded by PIP5K1B or PIP5K1A or PIP5KL1 or PIP5K1C. PMID 9211928, 10231032, 11493657, 10358929. Closed in the default model.
- H2O + phosphatidylinositol-3,4,5-trisphosphate → phosphatidylinositol-3,5-bisphosphate + Pi in the cytosol. MAR06558 (EC 3.1.3.67), encoded by TPTE2 or PTEN. PMID 7556092.
- H2O + phosphatidylinositol-4,5-bisphosphate → 1,2-diacylglycerol-LD-PI pool + D-myo-inositol-1,4,5-trisphosphate + H+ in the cytosol. MAR06559 (EC 3.1.4.11), encoded by PLCB4 or PLCH1 or PLCD4 or PLCL1 or PLCG1 or PLCB2 or PLCE1 or PLCZ1 or PLCH2 or PLCB3 or PLCL2 or PLCD3 or PLCB1 or PLCD1 or PLCG2 or PLCXD2. KEGG R03435; MetaNetX MNXR108168. Closed in the default model.
- D-myo-inositol-1,4,5-trisphosphate + H2O → 1D-myo-inositol-1,4-bisphosphate + Pi in the cytosol. MAR06560 (EC 3.1.3.56), encoded by INPP5A or INPP5K or INPP5J. KEGG R03394; MetaNetX MNXR108142. Closed in the default model.
- 1D-myo-inositol-1,4-bisphosphate + H2O → 1D-myo-inositol-4-phosphate + Pi in the cytosol. MAR06561 (EC 3.1.3.57), encoded by INPP1. KEGG R03393; MetaNetX MNXR108141. Closed in the default model.
- 1D-myo-inositol-4-phosphate + H2O → inositol + Pi in the cytosol. MAR06562 (EC 3.1.3.25), encoded by BPNT2 or IMPA1 or IMPA2. KEGG R01186; MetaNetX MNXR101579. Closed in the default model.
- 1D-myo-inositol-1,4-bisphosphate + H2O → inositol-1-phosphate + Pi in the cytosol. MAR08806, no gene assigned. MetaNetX MNXR101567. Closed in the default model.
- ATP + D-myo-inositol-1,4,5-trisphosphate → 1D-myo-inositol-1,3,4,5-tetrakisphosphate + ADP + H+ in the cytosol. MAR06563 (EC 2.7.1.127), encoded by ITPKC or ITPKA or ITPKB. KEGG R03433; MetaNetX MNXR108166. Closed in the default model.
- 1D-myo-inositol-1,3,4,5-tetrakisphosphate + H2O → D-myo-inositol-1,4,5-trisphosphate + Pi in the cytosol. MAR06564 (EC 3.1.3.62), encoded by MINPP1. KEGG R03434; MetaNetX MNXR108167. Closed in the default model.
- ATP + D-myo-inositol-1,4,5-trisphosphate → 1D-myo-inositol-1,4,5,6-tetrakisphosphate + ADP + H+ in the cytosol. MAR06573 (EC 2.7.1.151), encoded by IPMK. KEGG R05800; MetaNetX MNXR109847. Closed in the default model.
- 1D-myo-inositol-1,4,5,6-tetrakisphosphate + ATP → 1D-myo-inositol-1,3,4,5,6-pentakisphosphate + ADP + H+ in the cytosol. MAR06574 (EC 2.7.1.151), encoded by IPMK. KEGG R05801; MetaNetX MNXR109848. Closed in the default model.
- 1D-myo-inositol-1,3,4,5,6-pentakisphosphate + ATP → ADP + H+ + myo-inositol-hexakisphosphate in the cytosol. MAR06576 (EC 2.7.1.158), encoded by IPPK. KEGG R05202; MetaNetX MNXR109392. Closed in the default model.
- ATP + myo-inositol-hexakisphosphate → 5-pp-inspP5 + ADP in the cytosol. MAR07652 (EC 2.7.4.21), encoded by IP6K2 or PPIP5K2 or IP6K3 or PPIP5K1 or IP6K1. KEGG R09087; MetaNetX MNXR101584. Closed in the default model.
- 5-pp-inspP5 + H2O → H+ + myo-inositol-hexakisphosphate + Pi in the cytosol. MAR07655 (EC 3.6.1.52), encoded by NUDT10 or NUDT4 or NUDT11 or NUDT3. KEGG R05779; MetaNetX MNXR103044. Closed in the default model.
- 5-pp-inspP5 + ATP → 1D-myo-inositol-bisdiphosphate-tetrakisphosphate + ADP in the cytosol. MAR07656 (EC 2.7.4.24), encoded by PPIP5K2 or PPIP5K1. KEGG R08964; MetaNetX MNXR112453. Closed in the default model.
- 1D-myo-inositol-bisdiphosphate-tetrakisphosphate + 2 H2O → 1D-myo-inositol-1,3,4,5,6-pentakisphosphate + H+ + Pi + PPi in the cytosol. MAR08835 (EC 2.7.4.21), encoded by IP6K2 or PPIP5K2 or IP6K3 or PPIP5K1 or IP6K1. MetaNetX MNXR101556. Closed in the default model.
- 1D-myo-inositol-1,3,4,5,6-pentakisphosphate + H2O → 1D-myo-inositol-1,4,5,6-tetrakisphosphate + Pi in the cytosol. MAR10067, encoded by IPMK. Closed in the default model.
- 1D-myo-inositol-1,4,5,6-tetrakisphosphate + H2O → D-myo-inositol-1,4,5-trisphosphate + Pi in the cytosol. MAR10068, no gene assigned. Closed in the default model.
- 1D-myo-inositol-1,3,4,5-tetrakisphosphate + H2O → 1D-myo-inositol-1,3,4-trisphosphate + Pi in the cytosol. MAR06565 (EC 3.1.3.56, 3.1.3.86), encoded by INPP5A or INPP5K or INPP5D or INPP5J. KEGG R03430; MetaNetX MNXR108164. Closed in the default model.
- 1D-myo-inositol-1,3,4-trisphosphate + ATP → 1D-myo-inositol-1,3,4,5-tetrakisphosphate + ADP + H+ in the cytosol. MAR06566 (EC 2.7.1.159), encoded by ITPK1. KEGG R03428; MetaNetX MNXR108162. Closed in the default model.
- 1D-myo-inositol-1,3,4-trisphosphate + ATP → 1D-myo-inositol-1,3,4,6-tetrakisphosphate + ADP + H+ in the cytosol. MAR06567 (EC 2.7.1.159), encoded by ITPK1. KEGG R03429; MetaNetX MNXR108163. Closed in the default model.
- 1D-myo-inositol-1,3,4,6-tetrakisphosphate + ATP → 1D-myo-inositol-1,3,4,5,6-pentakisphosphate + ADP + H+ in the cytosol. MAR06568 (EC 2.7.1.140), encoded by IPMK. KEGG R03478; MetaNetX MNXR108200. Closed in the default model.
- 1D-myo-inositol-1,3,4-trisphosphate + H2O → 1D-myo-inositol-3,4-bisphosphate + Pi in the cytosol. MAR06569 (EC 3.1.3.57), encoded by INPP1. KEGG R03427; MetaNetX MNXR108161. Closed in the default model.
- 1D-myo-inositol-3,4-bisphosphate + H2O → 1D-myo-inositol-3-phosphate + Pi in the cytosol. MAR06570 (EC 3.1.3.66), encoded by INPP4A or INPP4B. KEGG R04372; MetaNetX MNXR108849. Closed in the default model.
- 1D-myo-inositol-1,3,4-trisphosphate + H2O → inositol-1,3-bisphosphate + Pi in the cytosol. MAR08801, no gene assigned. MetaNetX MNXR101560. Closed in the default model.
- H2O + inositol-1,3-bisphosphate → inositol-1-phosphate + Pi in the cytosol. MAR08802, encoded by MTM1. KEGG R03330; MetaNetX MNXR101563. Closed in the default model.
- 1-phosphatidyl-1D-myo-inositol-4-phosphate + H2O → 1,2-diacylglycerol-LD-PI pool + 1D-myo-inositol-1,4-bisphosphate + H+ in the cytosol. MAR08822 (EC 3.1.4.11), encoded by PLCB4 or PLCH1 or PLCD4 or PLCL1 or PLCG1 or PLCB2 or PLCE1 or PLCZ1 or PLCH2 or PLCB3 or PLCL2 or PLCD3 or PLCB1 or PLCD1 or PLCG2 or PLCXD2. MetaNetX MNXR102790. Closed in the default model.
- 1-phosphatidyl-1D-myo-inositol-3-phosphate + ATP → ADP + H+ + phosphatidylinositol-3,5-bisphosphate in the cytosol. MAR08815 (EC 2.7.1.68), encoded by PIP5K1B or PIP5K1A or PIP5KL1 or PIP5K1C. MetaNetX MNXR102709. Closed in the default model.
- ATP + PI pool → 1-phosphatidyl-1D-myo-inositol-5-phosphate + ADP + H+ in the Golgi apparatus. MAR06580 (EC 2.7.1.68), encoded by PIP5K1B or PIP5K1A or PIP5KL1 or PIP5K1C. PMID 9211928, 10231032, 11493657, 10358929. MetaNetX MNXR102845.
- 1-phosphatidyl-1D-myo-inositol-5-phosphate + H2O → PI pool + Pi in the Golgi apparatus. MAR06584 (EC 3.1.3.67), encoded by TPTE2 or PTEN. PMID 7556092, 9367831.
- ATP + PI pool → 1-phosphatidyl-1D-myo-inositol-5-phosphate + ADP + H+ in the endoplasmic reticulum. MAR06581 (EC 2.7.1.68), encoded by PIP5K1B or PIP5K1A or PIP5KL1 or PIP5K1C. PMID 9211928, 10231032, 11493657, 10358929. MetaNetX MNXR102845.
- 1-phosphatidyl-1D-myo-inositol-5-phosphate + H2O → PI pool + Pi in the endoplasmic reticulum. MAR06585 (EC 3.1.3.67), encoded by TPTE2 or PTEN. PMID 7556092, 9367831. MetaNetX MNXR103512.
- 1D-myo-inositol-1,3,4,5-tetrakisphosphate + ATP → 1D-myo-inositol-1,3,4,5,6-pentakisphosphate + ADP + H+ in the nucleus. MAR08799 (EC 2.7.1.151), encoded by IPMK. MetaNetX MNXR101558. Closed in the default model.
- 1D-myo-inositol-1,4,5,6-tetrakisphosphate + ATP → 1D-myo-inositol-1,3,4,5,6-pentakisphosphate + ADP + H+ in the nucleus. MAR08803 (EC 2.7.1.151), encoded by IPMK. KEGG R05801; MetaNetX MNXR95817. Closed in the default model.
- ATP + D-myo-inositol-1,4,5-trisphosphate → 1D-myo-inositol-1,4,5,6-tetrakisphosphate + ADP + H+ in the nucleus. MAR08804 (EC 2.7.1.151), encoded by IPMK. KEGG R05800; MetaNetX MNXR95818. Closed in the default model.
- ATP + D-myo-inositol-1,4,5-trisphosphate → 1D-myo-inositol-1,3,4,5-tetrakisphosphate + ADP + H+ in the nucleus. MAR08805 (EC 2.7.1.151), encoded by IPMK. KEGG R03433; MetaNetX MNXR101564. Closed in the default model.
- H2O + phosphatidylinositol-3,4,5-trisphosphate → phosphatidylinositol-4,5-bisphosphate + Pi in the nucleus. MAR08807 (EC 3.1.3.67), encoded by PTEN. KEGG R04513; MetaNetX MNXR102661.
- ATP + phosphatidylinositol-4,5-bisphosphate → ADP + H+ + phosphatidylinositol-3,4,5-trisphosphate in the nucleus. MAR08816, encoded by PIK3CB or PIK3CG or PIK3CA or PIK3CD. KEGG R04545; MetaNetX MNXR102714.
- H2O + phosphatidylinositol-3,4,5-trisphosphate → 1-phosphatidyl-1D-myo-inositol-3,4-bisphosphate + Pi in the nucleus. MAR08808, encoded by INPPL1 or INPP5D. KEGG R09827; MetaNetX MNXR102678. Closed in the default model.
- 1-phosphatidyl-1D-myo-inositol-3,4-bisphosphate + H2O → 1-phosphatidyl-1D-myo-inositol-4-phosphate + Pi in the nucleus. MAR08809, encoded by MTM1. KEGG R06875; MetaNetX MNXR102681. Closed in the default model.
- 1-phosphatidyl-1D-myo-inositol-4-phosphate + ATP → 1-phosphatidyl-1D-myo-inositol-3,4-bisphosphate + ADP + H+ in the nucleus. MAR08819, encoded by (PIK3C2A and PIK3C2B) or PIK3C2G. KEGG R05795; MetaNetX MNXR102746. Closed in the default model.
- 1-phosphatidyl-1D-myo-inositol-3,4-bisphosphate + H2O → 1-phosphatidyl-1D-myo-inositol-3-phosphate + Pi in the nucleus. MAR08810, encoded by INPP4A or INPP4B. KEGG R07299; MetaNetX MNXR102683. Closed in the default model.
- 1-phosphatidyl-1D-myo-inositol-3-phosphate + H2O → PI pool + Pi in the nucleus. MAR08812, encoded by MTM1. KEGG R03363; MetaNetX MNXR102704. Closed in the default model.
- ATP + PI pool → 1-phosphatidyl-1D-myo-inositol-3-phosphate + ADP + H+ in the nucleus. MAR08829, encoded by PIK3C3. KEGG R03362; MetaNetX MNXR102823. Closed in the default model.
- 1-phosphatidyl-1D-myo-inositol-3-phosphate + ATP → 1-phosphatidyl-1D-myo-inositol-3,4-bisphosphate + ADP + H+ in the nucleus. MAR08814, encoded by PIP5K1B or PIP5K1A or PIP5KL1 or PIP5K1C. MetaNetX MNXR102706. Closed in the default model.
- 1-phosphatidyl-1D-myo-inositol-3,4-bisphosphate + ATP → ADP + H+ + phosphatidylinositol-3,4,5-trisphosphate in the nucleus. MAR08811, encoded by PIP5K1B or PIP5K1A or PIP5KL1 or PIP5K1C. MetaNetX MNXR102684. Closed in the default model.
- ATP + PI pool → 1-phosphatidyl-1D-myo-inositol-4-phosphate + ADP + H+ in the nucleus. MAR08830, encoded by PI4K2B or PI4KB or PI4K2A or PI4KA. KEGG R03361; MetaNetX MNXR102825. Closed in the default model.
- 1-phosphatidyl-1D-myo-inositol-4-phosphate + H2O → PI pool + Pi in the nucleus. MAR08820, no gene assigned. KEGG R03361; MetaNetX MNXR102763. Closed in the default model.
- ATP + PI pool → 1-phosphatidyl-1D-myo-inositol-5-phosphate + ADP + H+ in the nucleus. MAR08831, encoded by PIP5K1B or PIP5K1A or PIP5KL1 or PIP5K1C. MetaNetX MNXR102844. Closed in the default model.
- 1-phosphatidyl-1D-myo-inositol-5-phosphate + ATP → ADP + H+ + phosphatidylinositol-4,5-bisphosphate in the nucleus. MAR08826, encoded by PIP4K2A or PIP4K2C or PIP4K2B. KEGG R05803; MetaNetX MNXR102818. Closed in the default model.
- H2O + phosphatidylinositol-4,5-bisphosphate → 1-phosphatidyl-1D-myo-inositol-4-phosphate + Pi in the nucleus. MAR08817, encoded by SYNJ2 or OCRL or INPP5E or SYNJ1 or INPP5B. KEGG R04404; MetaNetX MNXR102718. Closed in the default model.
- 1-phosphatidyl-1D-myo-inositol-4-phosphate + ATP → ADP + H+ + phosphatidylinositol-4,5-bisphosphate in the nucleus. MAR08821, encoded by PIP5K1B or PIP5K1A or PIP5KL1 or PIP5K1C. KEGG R03469; MetaNetX MNXR102765. Closed in the default model.
- H2O + phosphatidylinositol-4,5-bisphosphate → D-myo-inositol-1,4,5-trisphosphate + H+ + 1,2-diacylglycerol-LD-PI pool in the nucleus. MAR08818 (EC 3.1.4.11), encoded by PLCB4 or PLCD4 or PLCG1 or PLCB2 or PLCE1 or PLCZ1 or PLCB3 or PLCD3 or PLCB1 or PLCD1 or PLCG2. KEGG R03435; MetaNetX MNXR102727. Closed in the default model.
- 1-phosphatidyl-1D-myo-inositol-4-phosphate + H2O → 1D-myo-inositol-1,4-bisphosphate + H+ + 1,2-diacylglycerol-LD-PI pool in the nucleus. MAR08823 (EC 3.1.4.11), encoded by PLCB1. MetaNetX MNXR102790. Closed in the default model.
- H2O + PI pool → H+ + inositol-1-phosphate + 1,2-diacylglycerol-LD-PI pool in the nucleus. MAR08833 (EC 3.1.4.11), encoded by PLCB1. MetaNetX MNXR102851. Closed in the default model.